D-Glutamine and D-glutamate metabolism in Micromonospora aurantiaca (strain ATCC 27029 / DSM 43813 / JCM 10878 / NBRC 16125 / INA 9442)
Subsystem of Path2Models BMID000000141622, a genome-scale metabolic model of Micromonospora aurantiaca (strain ATCC 27029 / DSM 43813 / JCM 10878 / NBRC 16125 / INA 9442). It holds 6 reactions and 26 genes.
The model assigns no subsystems; reactions are grouped by the KEGG pathway of their KEGG reaction, so a group may be only a fragment of its pathway. Arrows are two-way because the pipeline did not curate directions.

reaction | equation | compartment | EC | gene rule | PMID
MNXR5205_i: UDP-N-acetylmuramoyl-L-alanine:D-glutamate ligase(ADP-forming) | H(+) + ADP + phosphate + UDP-N-acetylmuramoyl-L-alanyl-D-glutamate(4-) <=> UDP-N-acetylmuramoyl-L-alaninate(3-) + ATP + D-glutamate | intracellular | 6.3.2.9 | Micau_4222 or MetaCyc_GHOD_4256_MONOMER | -
MNXR31606_i: glutamate racemase | L-glutamate <=> D-glutamate | intracellular | 5.1.1.3 | - | -
MNXR55986_i: UDP-N-acetylmuramate:L-alanine ligase (ADP-forming) | H(+) + UDP-N-acetylmuramoyl-L-alaninate(3-) + ADP + phosphate <=> ATP + L-alanine zwitterion + UDP-N-acetyl-alpha-D-muramate | intracellular | 6.3.2.8 | Micau_4472 or MetaCyc_GHOD_4507_MONOMER | -
MNXR32746_i: L-Glutamine amidohydrolase | H2O + L-glutamine zwitterion <=> NH4(+) + L-glutamate | intracellular | 1.4.1.13, 1.4.7.1, 3.5.1.2, 3.5.1.38, 4.3.3.6, 6.3.5.4, 6.3.5.5 | Micau_1447 or Micau_2694 or Micau_4621 or Micau_4635 or MetaCyc_GHOD_77_MONOMER or MetaCyc_GHOD_842_MONOMER or MetaCyc_GHOD_1872_MONOMER or MetaCyc_GHOD_2363_MONOMER or MetaCyc_GHOD_3455_MONOMER or MetaCyc_GHOD_3533_MONOMER or MetaCyc_GHOD_3684_MONOMER or MetaCyc_GHOD_3699_MONOMER or MetaCyc_GHOD_5965_MONOMER or MetaCyc_GHOD_2362_MONOMER or MetaCyc_GHOD_4290_MONOMER or MetaCyc_GHOD_4452_MONOMER | -
MNXR32818_i: L-glutamate:NAD+ oxidoreductase (deaminating) | H2O + NAD(+) + L-glutamate <=> H(+) + NADH(2-) + NH4(+) + 2-oxoglutarate | intracellular | 1.4.1.2, 1.4.1.3, 1.4.1.4 | Micau_5069 or Micau_2804 or Micau_4416 or Micau_4417 or MetaCyc_GHOD_5114_MONOMER | -
MNXR33333_i: L-Glutamate:NADP+ oxidoreductase (deaminating) | H2O + NADP(+) + L-glutamate <=> H(+) + NH4(+) + 2-oxoglutarate + NADPH | intracellular | 1.4.1.13, 1.4.1.2, 1.4.1.3, 1.4.1.4 | Micau_2804 or Micau_4416 or Micau_4417 or Micau_5069 or MetaCyc_GHOD_2836_MONOMER | -